Starch and sucrose metabolism in Bifidobacterium adolescentis
Subsystem of 1680.0 (lanl/friendlyNets), a genome-scale metabolic model of Bifidobacterium adolescentis. It holds 12 reactions and 19 genes.
The model file names no subsystems; reactions are grouped by the subsystem or pathway that their identifiers have in BiGG, VMH, KEGG or MetaCyc, so a group may be only a fragment of its pathway.

1. Maltodextrin glucosidase (maltotriose) (rxn05746_c0), EC 2.4.1.8, 3.2.1.20
   H2O + Amylotriose <-> D-Glucose + Maltose  (cytosol)
   Genes: UQT37362.1

2. Amylomaltase (maltotetraose) (rxn08127_c0), EC 2.4.1.25, 2.4.1.8, 3.2.1.20
   Maltose + Maltotetraose <-> D-Glucose + Maltopentaose  (cytosol)
   Genes: UQT37320.1 or UQT37686.1

3. Maltose:phosphate 1-beta-D-glucosyltransferase (rxn01132_c0), EC 2.4.1.8
   Phosphate + Maltose <-> beta-D-Glucose 1-phosphate + D-Glucose  (cytosol)
   Genes: UQT37411.1

4. Amylomaltase (maltopentaose) (rxn08128_c0), EC 2.4.1.25, 2.4.1.8, 3.2.1.20
   Maltose + Maltopentaose <-> Maltohexaose + D-Glucose  (cytosol)
   Genes: UQT37320.1 or UQT37686.1

5. Amylomaltase (maltotriose) (rxn08126_c0), EC 2.4.1.25, 2.4.1.8, 3.2.1.20
   Maltose + Amylotriose <-> D-Glucose + Maltotetraose  (cytosol)
   Genes: UQT37320.1 or UQT37686.1

6. cellobiose:phosphate alpha-D-glucosyltransferase (rxn00698_c0), EC 2.4.1.20
   Phosphate + CELB <-> D-Glucose + Glucose-1-phosphate  (cytosol)
   Genes: UQT37815.1

7. ATP:alpha-D-glucose-1-phosphate adenylyltransferase (rxn00695_c0), EC 2.7.7.27
   ATP + Glucose-1-phosphate -> ADPglucose + PPi  (cytosol)
   Genes: UQT38082.1

8. sucrose:phosphate alpha-D-glucosyltransferase (rxn00577_c0), EC 2.4.1.7
   Phosphate + Sucrose <-> D-Fructose + Glucose-1-phosphate  (cytosol)
   Genes: UQT37456.1

9. Sucrose 6-phosphate fructohydrolase (rxn02760_c0), EC 3.2.1.26
   H2O + 6-Phosphosucrose <-> D-glucose-6-phosphate + D-Fructose  (cytosol)
   Genes: UQT36861.1

10. maltose glucohydrolase (rxn00022_c0), EC 3.2.1.20
   H2O + Maltose -> 2 D-Glucose  (cytosol)
   Genes: UQT36778.1 or UQT37827.1 or UQT37321.1 or UQT37362.1

11. Maltose alpha-D-glucosylmutase (rxn01134_c0), EC 5.4.99.16
   Maltose <-> TRHL  (cytosol)
   Genes: UQT37319.1

12. cellobiose glucohydrolase (rxn00222_c0), EC 3.2.1.21, 3.2.1.74
   CELB + H2O -> 2 D-Glucose  (cytosol)
   Genes: UQT37810.1 or UQT37376.1 or UQT37361.1 or UQT37011.1 or UQT37463.1 or UQT37360.1 or UQT37017.1